Gut microbiome atlas model msp_0698: Primary bile acid biosynthesis
Organism: Faecalitalea cylindroides (metagenomic species pangenome msp_0698)
4 reactions.
The model file names no subsystems; reactions are grouped by the subsystem or pathway that their identifiers have in BiGG, VMH, KEGG or MetaCyc, so a group may be only a fragment of its pathway.

1. Taurocholate amidohydrolase (rxn02015), EC 3.5.1.24
   H2O + Taurocholate ⇌ Taurine + Cholate  (cytosol)

2. chenodeoxycholoyltaurine amidohydrolase (rxn02796), EC 3.5.1.24, 3.5.1.74
   H2O + Taurochenodeoxycholate ⇌ Taurine + Chenodiol  (cytosol)

3. Glycochenodeoxycholate amidohydrolase (rxn02795), EC 3.5.1.24
   H2O + Glycochenodeoxycholate ⇌ Glycine + Chenodiol  (cytosol)

4. Glycocholate amidohydrolase (rxn04068), EC 3.5.1.24
   H2O + Glycocholate ⇌ Glycine + Cholate  (cytosol)